One subsystem of EMBL GEMs Acidobacterium ailaaui PMMR2, a genome-scale metabolic model of Acidobacterium ailaaui PMMR2: 15 reactions and 18 genes.
The model file names no subsystems; reactions are grouped by the subsystem or pathway that their identifiers have in BiGG, VMH, KEGG or MetaCyc, so a group may be only a fragment of its pathway.

- Ethanol + NADP+ <-> Acetaldehyde + H+ + NADPH in the cytosol. Alcohol dehydrogenase (ethanol, NADP) (EC 1.1.1.1, 1.1.1.184, 1.1.1.2), encoded by WP_026443659.1.
- D-Glycerate 2-phosphate <-> H2O + Phosphoenolpyruvate in the cytosol. Enolase (EC 4.2.1.11), encoded by WP_026443341.1.
- ADP + H+ + Phosphoenolpyruvate -> ATP + Pyruvate in the cytosol. Pyruvate kinase (EC 2.7.1.40), encoded by WP_026442010.1 or WP_026443785.1.
- CoA + Pyruvate + 2 Oxidized ferredoxin -> Acetyl-CoA + CO2 + H+ + 2 Reduced ferredoxin in the cytosol. Pyruvate-ferredoxin oxidoreductase (EC 1.2.7.1, 1.2.7.11), no gene assigned.
- Beta D glucose 6 phosphate <-> D-Fructose 6-phosphate in the cytosol. Glucose 6 phosphate isomerase (EC 5.3.1.9), encoded by WP_026442982.1.
- D-Glucose 6-phosphate <-> D-Fructose 6-phosphate in the cytosol. Glucose-6-phosphate isomerase (EC 5.3.1.9), encoded by WP_026442982.1.
- ATP + D-Glucose -> ADP + D-Glucose 6-phosphate + H+ in the cytosol. Hexokinase (D-glucose:ATP) (EC 2.7.1.2), encoded by WP_026442688.1 or WP_044934701.1 or WP_044934855.1.
- GTP + Oxaloacetate -> CO2 + GDP + Phosphoenolpyruvate in the cytosol. PEPCK re (EC 4.1.1.32), encoded by WP_026443673.1.
- D-Glycerate 2-phosphate <-> 3-Phospho-D-glycerate in the cytosol. Phosphoglycerate mutase (EC 5.4.2.12), encoded by WP_026443343.1 or WP_049961234.1.
- 3-Phospho-D-glycerate + ATP <-> 3-Phospho-D-glyceroyl phosphate + ADP in the cytosol. Phosphoglycerate kinase (EC 2.7.2.3), encoded by WP_026441510.1.
- Glyceraldehyde 3-phosphate + NAD+ + Phosphate <-> 3-Phospho-D-glyceroyl phosphate + H+ + NADH in the cytosol. Glyceraldehyde-3-phosphate dehydrogenase (EC 1.2.1.59), encoded by WP_026441509.1.
- Dihydroxyacetone phosphate <-> Glyceraldehyde 3-phosphate in the cytosol. Triose-phosphate isomerase (EC 5.3.1.1), encoded by WP_026441510.1 or WP_026441511.1.
- Glycogen + Phosphate -> D-Glucose 1-phosphate in the cytosol. Glycogen phosphorylase, encoded by WP_044933911.1.
- ATP + D-Glucose 1-phosphate + H+ -> ADPglucose + Diphosphate in the cytosol. Glucose-1-phosphate adenylyltransferase (EC 2.7.7.27), encoded by WP_026442310.1.
- ADPglucose -> ADP + Glycogen + H+ in the cytosol. Glycogen synthase (ADPGlc) (EC 2.4.1.21), encoded by WP_026442667.1 or WP_044933726.1.

Subsystem: Glycolysis / Gluconeogenesis